Pathway: Pyruvate metabolism - Bacillus subtilis subsp. subtilis JH642
KEGG pathway bsul00620
Organism: Bacillus subtilis subsp. subtilis JH642 (Prokaryotes > Bacteria > Bacilli > Bacillus)
Derived from the reference map by orthology, which does not show that the pathway is active here.
Class: Metabolism > Carbohydrate metabolism

## Pyruvate oxidation, pyruvate => acetyl-CoA (module M00307, complete in this genome)
Step 1: Pyruvate + Thiamin diphosphate => 2-(alpha-Hydroxyethyl)thiamine diphosphate. Pyruvate + Thiamin diphosphate <=> 2-(alpha-Hydroxyethyl)thiamine diphosphate + CO2 (R00014, EC 1.2.4.1). Catalysed by pyruvate dehydrogenase E1 component subunit alpha: pdhA (BSUA_01586); pyruvate dehydrogenase E1 component subunit beta: pdhB (BSUA_01587).
Step 2: 2-(alpha-Hydroxyethyl)thiamine diphosphate + Enzyme N6-(lipoyl)lysine <=> [Dihydrolipoyllysine-residue acetyltransferase] S-acetyldihydrolipoyllysine + Thiamin diphosphate (R03270, EC 1.2.4.1). Catalysed by pyruvate dehydrogenase E1 component subunit alpha: pdhA; pyruvate dehydrogenase E1 component subunit beta: pdhB.
Step 3: [Dihydrolipoyllysine-residue acetyltransferase] S-acetyldihydrolipoyllysine <=> Acetyl-CoA + Enzyme N6-(dihydrolipoyl)lysine. Acetyl-CoA + Enzyme N6-(dihydrolipoyl)lysine <=> CoA + [Dihydrolipoyllysine-residue acetyltransferase] S-acetyldihydrolipoyllysine (R02569, EC 2.3.1.12). Catalysed by pyruvate dehydrogenase E2 component (dihydrolipoyllysine-residue acetyltransferase): acoC (BSUA_00883), pdhC (BSUA_01588).
* Alternative to steps 1-3: Pyruvate => Acetyl-CoA. Pyruvate + CoA + NAD+ <=> Acetyl-CoA + CO2 + NADH + H+ (R00209, EC 1.2.1.104). Catalysed by pyruvate dehydrogenase E1 component subunit alpha: pdhA; pyruvate dehydrogenase E1 component subunit beta: pdhB; dihydrolipoyl dehydrogenase: acoL (BSUA_00884), pdhD (BSUA_01589), lpdV (BSUA_02580); pyruvate dehydrogenase E2 component (dihydrolipoyllysine-residue acetyltransferase): acoC, pdhC.
Step 4: Enzyme N6-(dihydrolipoyl)lysine <=> Enzyme N6-(lipoyl)lysine. Enzyme N6-(dihydrolipoyl)lysine + NAD+ <=> Enzyme N6-(lipoyl)lysine + NADH + H+ (R07618, EC 1.8.1.4). Catalysed by dihydrolipoyl dehydrogenase: acoL, pdhD, lpdV.

## Phosphate acetyltransferase-acetate kinase pathway, acetyl-CoA => acetate (module M00579, complete in this genome)
Step 1: Acetyl-CoA <=> Acetyl phosphate. Acetyl-CoA + Orthophosphate <=> CoA + Acetyl phosphate (R00230, EC 2.3.1.8). Catalysed by phosphate acetyltransferase: pta (BSUA_04002).
Step 2: Acetyl phosphate <=> Acetate. ATP + Acetate <=> ADP + Acetyl phosphate (R00315, EC 2.7.2.1). Catalysed by acetate kinase: ackA (BSUA_03137).

## Further reactions
* Oxaloacetate <=> (S)-Malate. (S)-Malate + NAD+ <=> Oxaloacetate + NADH + H+ (R00342, EC 1.1.1.37). Catalysed by malate dehydrogenase: mdh (BSUA_03100).
* Phosphoenolpyruvate => Pyruvate. ATP + Pyruvate <=> ADP + Phosphoenolpyruvate (R00200, EC 2.7.1.40). Catalysed by pyruvate kinase: pyk (BSUA_03106).
* Acetyl phosphate => Acetate. Acetyl phosphate + H2O <=> Acetate + Orthophosphate (R00317, EC 3.6.1.7). Catalysed by acylphosphatase: yflL (BSUA_00839).
* Acetate <=> Acetyl adenylate. ATP + Acetate <=> Diphosphate + Acetyl adenylate (R00316, EC 6.2.1.1). Catalysed by acetyl-CoA synthetase: ytcI (BSUA_03146), acsA (BSUA_03160).
* Acetyl adenylate <=> Acetyl-CoA. Acetyl adenylate + CoA <=> AMP + Acetyl-CoA (R00236, EC 6.2.1.1). Catalysed by acetyl-CoA synthetase: ytcI, acsA.
* Acetyl-CoA => Acetoacetyl-CoA. 2 Acetyl-CoA <=> CoA + Acetoacetyl-CoA (R00238, EC 2.3.1.9). Catalysed by acetyl-CoA C-acetyltransferase: yhfS (BSUA_01132), mmgA (BSUA_02591).
* (S)-Malate <=> Pyruvate. (S)-Malate + NAD+ <=> Pyruvate + CO2 + NADH + H+ (R00214, EC 1.1.1.38). Catalysed by malate dehydrogenase (oxaloacetate-decarboxylating): mleA (BSUA_02527), ytsJ (BSUA_03110), malS (BSUA_03179), maeA (BSUA_03940).
* Pyruvate => Oxaloacetate. ATP + Pyruvate + HCO3- <=> ADP + Orthophosphate + Oxaloacetate (R00344, EC 6.4.1.1). Catalysed by pyruvate carboxylase: pycA (BSUA_01615).
* Acetyl-CoA => Malonyl-CoA. ATP + Acetyl-CoA + HCO3- <=> ADP + Orthophosphate + Malonyl-CoA (R00742, EC 6.4.1.2). Catalysed by acetyl-CoA carboxylase, biotin carboxylase subunit: yngHA (BSUA_01963), accC (BSUA_02609); acetyl-CoA carboxylase carboxyl transferase subunit alpha: accA (BSUA_03108); acetyl-CoA carboxylase carboxyl transferase subunit beta: accD (BSUA_03109); acetyl-CoA carboxylase biotin carboxyl carrier protein: yngHB (BSUA_01962), accB (BSUA_02610).
* Acetyl-CoA => alpha-Isopropylmalate. alpha-Isopropylmalate + CoA <=> Acetyl-CoA + 3-Methyl-2-oxobutanoic acid + H2O (R01213, EC 2.3.3.13). Catalysed by 2-isopropylmalate synthase: leuA (BSUA_03015).
* Oxaloacetate <=> Phosphoenolpyruvate. ATP + Oxaloacetate <=> ADP + Phosphoenolpyruvate + CO2 (R00341, EC 4.1.1.49). Catalysed by phosphoenolpyruvate carboxykinase (ATP): pckA (BSUA_03246).
* Phosphoenolpyruvate => Pyruvate. Nucleoside triphosphate + Pyruvate <=> NDP + Phosphoenolpyruvate (R02320, EC 2.7.1.40). Catalysed by pyruvate kinase: pyk.
* (S)-Malate <=> Fumarate. (S)-Malate <=> Fumarate + H2O (R01082, EC 4.2.1.2). Catalysed by fumarate hydratase, class II: fumC (BSUA_03528).
* (S)-Lactate <=> Pyruvate. (S)-Lactate + NAD+ <=> Pyruvate + NADH + H+ (R00703, EC 1.1.1.27). Catalysed by L-lactate dehydrogenase: ldh (BSUA_00354).
* Ethanol <=> Acetaldehyde. Ethanol + NADP+ <=> Acetaldehyde + NADPH + H+ (R00746, EC 1.1.1.2). Catalysed by alcohol dehydrogenase (NADP+): adhA (BSUA_02883).
* Acetaldehyde <=> Acetate. Acetaldehyde + NAD+ + H2O <=> Acetate + NADH + H+ (R00710, EC 1.2.1.3). Catalysed by aldehyde dehydrogenase (NAD+): dhaS (BSUA_02078), ywdH (BSUA_04032), aldY (BSUA_04122), aldX (BSUA_04228).
* Ethanol <=> Acetaldehyde. Ethanol + NAD+ <=> Acetaldehyde + NADH + H+ (R00754, EC 1.1.1.1). Catalysed by S-(hydroxymethyl)glutathione dehydrogenase / alcohol dehydrogenase: adhB (BSUA_02878).
* (R)-S-Lactoylglutathione => (R)-Lactate. (R)-S-Lactoylglutathione + H2O <=> Glutathione + (R)-Lactate (R01736, EC 3.1.2.6). Catalysed by hydroxyacylglutathione hydrolase: yqgX (BSUA_02656).
* Methylglyoxal <=> (S)-Lactaldehyde. (S)-Lactaldehyde + NADP+ <=> Methylglyoxal + NADPH + H+ (R02260, EC 1.1.1.283). Catalysed by methylglyoxal/glyoxal reductase: ytbE (BSUA_03093), yvgN (BSUA_03568).
* (R)-S-Lactoylglutathione <=> Methylglyoxal. (R)-S-Lactoylglutathione <=> Glutathione + Methylglyoxal (R02530, EC 4.4.1.5). Catalysed by lactoylglutathione lyase: yetH (BSUA_00789), ysfE (BSUA_03058), ywbC (BSUA_04075), yyaH (BSUA_04340).

## Other genes on the map
* yvcT (BSUA_03697): 2-hydroxyacid dehydrogenase [K00090; EC 1.1.1.79, 1.1.1.81, 1.1.1.215]

## Modules complete in this genome
* Phosphate acetyltransferase-acetate kinase pathway, acetyl-CoA => acetate (M00579)
* Pyruvate oxidation, pyruvate => acetyl-CoA (M00307)
